Pathway: Glycine, serine and threonine metabolism - Staphylococcus aureus subsp. aureus COL (MRSA)
KEGG pathway sac00260
Organism: Staphylococcus aureus subsp. aureus COL (MRSA) (Prokaryotes > Bacteria > Bacilli > Staphylococcus)
Projected from a reference pathway through KEGG orthologs, so not all of it need apply to this organism.
Class: Metabolism > Amino acid metabolism

[Threonine biosynthesis, aspartate => homoserine => threonine (module M00018, complete in this genome)]
1. L-Aspartate => 4-Phospho-L-aspartate. ATP + L-Aspartate <=> ADP + 4-Phospho-L-aspartate (R00480, EC 2.7.2.4). Catalysed by aspartate kinase: SACOL1360, lysC (SACOL1428).
2. 4-Phospho-L-aspartate => L-Aspartate 4-semialdehyde. L-Aspartate 4-semialdehyde + Orthophosphate + NADP+ <=> 4-Phospho-L-aspartate + NADPH + H+ (R02291, EC 1.2.1.11). Catalysed by aspartate-semialdehyde dehydrogenase: asd (SACOL1429).
3. L-Aspartate 4-semialdehyde <=> L-Homoserine. L-Homoserine + NAD+ <=> L-Aspartate 4-semialdehyde + NADH + H+ (R01773, EC 1.1.1.3). Catalysed by homoserine dehydrogenase: hom (SACOL1362). Alternatively: L-Homoserine + NADP+ <=> L-Aspartate 4-semialdehyde + NADPH + H+ (R01775, EC 1.1.1.3). Catalysed by homoserine dehydrogenase: hom.
4. L-Homoserine => O-Phospho-L-homoserine. ATP + L-Homoserine <=> ADP + O-Phospho-L-homoserine (R01771, EC 2.7.1.39). Catalysed by homoserine kinase: thrB (SACOL1364).
5. O-Phospho-L-homoserine => L-Threonine. O-Phospho-L-homoserine + H2O <=> L-Threonine + Orthophosphate (R01466, EC 4.2.3.1). Catalysed by threonine synthase: thrC (SACOL1363).

[Betaine biosynthesis, choline => betaine (module M00555, complete in this genome)]
1. Choline => Betaine aldehyde. Choline + Acceptor <=> Betaine aldehyde + Reduced acceptor (R01025, EC 1.1.99.1). Catalysed by choline dehydrogenase: betA (SACOL2627).
2. Betaine aldehyde => Betaine. Betaine aldehyde + NAD+ + H2O <=> Betaine + NADH + 2 H+ (R02565, EC 1.2.1.8). Catalysed by betaine-aldehyde dehydrogenase: betB (SACOL2628). Alternatively: Betaine aldehyde + NADP+ + H2O <=> Betaine + NADPH + 2 H+ (R02566, EC 1.2.1.8). Catalysed by betaine-aldehyde dehydrogenase: betB.

[Glycine cleavage system (module M00621, complete in this genome)]
1. Glycine + Lipoylprotein <=> [Protein]-S8-aminomethyldihydrolipoyllysine + CO2 (R03425, EC 1.4.4.2). Catalysed by glycine cleavage system P protein (glycine dehydrogenase) subunit 1: SACOL1594; glycine cleavage system P protein (glycine dehydrogenase) subunit 2: SACOL1593.
2. [Protein]-S8-aminomethyldihydrolipoyllysine + Tetrahydrofolate <=> Dihydrolipoylprotein + 5,10-Methylenetetrahydrofolate + Ammonia (R04125, EC 2.1.2.10). Catalysed by glycine cleavage system T protein (aminomethyltransferase): gcvT (SACOL1595).
3. Dihydrolipoylprotein => Lipoylprotein. Dihydrolipoylprotein + NAD+ <=> Lipoylprotein + NADH + H+ (R03815, EC 1.8.1.4). Catalysed by dihydrolipoyl dehydrogenase: pdhD (SACOL1105), lpdA (SACOL1563).
4. From the substrate of step 2: Glycine + Tetrahydrofolate => Ammonia + 5,10-Methylenetetrahydrofolate. Glycine + Tetrahydrofolate + NAD+ <=> 5,10-Methylenetetrahydrofolate + Ammonia + CO2 + NADH + H+ (R01221, EC 1.4.1.27). Catalysed by glycine cleavage system P protein (glycine dehydrogenase) subunit 1: SACOL1594; glycine cleavage system P protein (glycine dehydrogenase) subunit 2: SACOL1593; dihydrolipoyl dehydrogenase: pdhD, lpdA; glycine cleavage system T protein (aminomethyltransferase): gcvT; glycine cleavage system H protein: gcvH (SACOL0877).

[Further reactions]
- Glycine <=> L-Serine. 5,10-Methylenetetrahydrofolate + Glycine + H2O <=> Tetrahydrofolate + L-Serine (R00945, EC 2.1.2.1). Catalysed by glycine hydroxymethyltransferase: glyA (SACOL2105).
- L-Serine => Pyruvate. L-Serine <=> Pyruvate + Ammonia (R00220, EC 4.3.1.17, 4.3.1.19). Catalysed by L-serine dehydratase: sdaAA (SACOL2544), sdaAB (SACOL2545); threonine dehydratase: ilvA1 (SACOL1477), ilvA2 (SACOL2050).
- 3-Phospho-D-glycerate <=> 3-Phosphonooxypyruvate. 3-Phospho-D-glycerate + NAD+ <=> 3-Phosphonooxypyruvate + NADH + H+ (R01513, EC 1.1.1.95). Catalysed by D-3-phosphoglycerate dehydrogenase / 2-oxoglutarate reductase: serA (SACOL1773).
- L-Cystathionine <=> L-Cysteine. L-Cystathionine + H2O <=> L-Cysteine + Ammonia + 2-Oxobutanoate (R01001, EC 4.4.1.1). Catalysed by cystathionine gamma-lyase / homocysteine desulfhydrase: SACOL0503.
- L-Threonine <=> Glycine. L-Threonine <=> Glycine + Acetaldehyde (R00751, EC 4.1.2.48). Catalysed by threonine aldolase: SACOL1349.
- Glycine <=> L-2-Amino-3-oxobutanoic acid. Acetyl-CoA + Glycine <=> CoA + L-2-Amino-3-oxobutanoic acid (R00371, EC 2.3.1.29). Catalysed by glycine C-acetyltransferase: SACOL0596.
- Glycine <=> L-Allothreonine. L-Allothreonine <=> Glycine + Acetaldehyde (R06171, EC 4.1.2.48). Catalysed by threonine aldolase: SACOL1349.
- L-Threonine => 2-Oxobutanoate. L-Threonine <=> 2-Oxobutanoate + Ammonia (R00996, EC 4.3.1.19). Catalysed by threonine dehydratase: ilvA1, ilvA2.
- L-Serine => L-Tryptophan. L-Serine + Indoleglycerol phosphate <=> L-Tryptophan + D-Glyceraldehyde 3-phosphate + H2O (R02722, EC 4.2.1.20). Catalysed by tryptophan synthase alpha chain: trpA (SACOL1409); tryptophan synthase beta chain: trpB (SACOL1408).
- D-Glycerate => 2-Phospho-D-glycerate. D-Glycerate + ATP <=> 2-Phospho-D-glycerate + ADP (R08572, EC 2.7.1.165). Catalysed by glycerate 2-kinase: SACOL2435, SACOL0805.
- 2-Phospho-D-glycerate <=> 3-Phospho-D-glycerate (R01518, EC 5.4.2.11, 5.4.2.12). Catalysed by 2,3-bisphosphoglycerate-dependent phosphoglycerate mutase: SACOL0447, gpm (SACOL2415); 2,3-bisphosphoglycerate-independent phosphoglycerate mutase: pgm (SACOL0841).

[Modules complete in this genome]
- Threonine biosynthesis, aspartate => homoserine => threonine (M00018)
- Betaine biosynthesis, choline => betaine (M00555)
- Glycine cleavage system (M00621)
